Vitamin B2 metabolism in Bacillus megaterium DSM319
Subsystem of AGORA 1.03 Bacillus megaterium DSM319, a genome-scale metabolic model of Bacillus megaterium DSM319. It holds 14 reactions and 20 genes.

1. 3,4-Dihydroxy-2-butanone-4-phosphate synthase (DB4PS), EC 4.1.99.12
   D-ribulose 5-phosphate(2-) → 3,4-dihydroxy-2-butanone 4-phosphate + Formate + H+  (cytosol)
   Genes: 592022.4.peg.1205

2. riboflavin synthase (RBFSa), EC 2.5.1.78, 2.5.1.9
   4-(1-D-Ribitylamino)-5-aminouracil + 3,4-dihydroxy-2-butanone 4-phosphate → 6,7-Dimethyl-8-(1-D-ribityl)lumazine + 2 H2O + phosphate  (cytosol)
   Genes: 592022.4.peg.1206

3. riboflavin synthase (RBFSb), EC 2.5.1.9
   2 6,7-Dimethyl-8-(1-D-ribityl)lumazine → 4-(1-D-Ribitylamino)-5-aminouracil + Riboflavin  (cytosol)
   Genes: 592022.4.peg.1204

4. flavin reductase (NAD) (FLVRx), EC 1.5.1.36, 1.5.1.41
   H+ + NADH + Riboflavin → NAD+ + Reduced riboflavin  (cytosol)
   Genes: g.2568.peg.1343

5. Riboflavin Kinase (RBFK), EC 2.7.1.26
   ATP + Riboflavin → ADP + FMN + H+  (cytosol)
   Genes: 592022.4.peg.1970 or 592022.4.peg.3559 or 592022.4.peg.4128

6. FMN Adenylyltransferase (FMNAT), EC 2.7.7.2
   ATP + FMN + H+ → FAD + Diphosphate  (cytosol)
   Genes: 592022.4.peg.3559 or 592022.4.peg.4128

7. FMN reductase (FMNRx), EC 1.5.1.-, 1.5.1.36, 1.5.1.39
   FMN + H+ + NADH → Reduced FMN + NAD+  (cytosol)
   Genes: g.2568.peg.2287

8. Ferroxidase (FERO), EC 1.16.3.1
   4 Fe2+ + 4 H+ + O2 → 4 Fe3+ + 2 H2O  (cytosol)
   Genes: g.2568.peg.2119 or g.2568.peg.4965 or g.2568.peg.2375

9. GTP cyclohydrolase II (GTPCII)
   GTP + 3 H2O → 2,5-Diamino-6-hydroxy-4-(5-phosphoribosylamino)-pyrimidine + Formate + 2 H+ + Diphosphate  (cytosol)
   Genes: g.2568.peg.122 or g.2568.peg.90

10. diaminohydroxyphosphoribosylaminopyrimidine deaminase (DHPPDA)
   2,5-Diamino-6-hydroxy-4-(5-phosphoribosylamino)-pyrimidine + H2O + H+ → 5-Amino-6-(5-phosphoribosylamino)uracil + Ammonium  (cytosol)
   Genes: (g.2568.peg.489 and g.2568.peg.489) or g.2568.peg.5174

11. 5-amino-6-(5-phosphoribosylamino)uracil reductase (APRAUR), EC 1.1.1.193
   5-Amino-6-(5-phosphoribosylamino)uracil + H+ + NADPH → 5-Amino-6-(5-phosphoribitylamino)uracil + NADP+  (cytosol)
   Genes: 592022.4.peg.1866

12. GTP cyclohydrolase II (25drapp) (GTPCII2), EC 3.5.4.25
   GTP + 3 H2O → 2,5-Diamino-6-(ribosylamino)-4-(3H)-pyrimidinone 5-phosphate + Formate + 2 H+ + Diphosphate  (cytosol)
   Genes: 592022.4.peg.1205 or 592022.4.peg.1865

13. diaminohydroxyphosphoribosylaminopryrimidine deaminase (25drapp) (DHPPDA2), EC 3.5.4.26
   2,5-Diamino-6-(ribosylamino)-4-(3H)-pyrimidinone 5-phosphate + H2O + H+ → 5-Amino-6-(5-phosphoribosylamino)uracil + Ammonium  (cytosol)
   Genes: 592022.4.peg.1866

14. GTP diphosphokinase (GTPDPK), EC 2.7.6.5
   ATP + GTP → AMP + Guanosine 3-diphosphate 5-triphosphate + H+  (cytosol)
   Genes: g.2568.peg.4893 or (g.2568.peg.1894 or g.2568.peg.4303)

Genes: 592022.4.peg.1866, 592022.4.peg.1205, g.2568.peg.489, g.2568.peg.5174, g.2568.peg.2119, g.2568.peg.4965, g.2568.peg.2375, g.2568.peg.1343, 592022.4.peg.3559, 592022.4.peg.4128, g.2568.peg.2287, g.2568.peg.122, g.2568.peg.90, 592022.4.peg.1865, g.2568.peg.4893, g.2568.peg.1894, g.2568.peg.4303, 592022.4.peg.1970, 592022.4.peg.1206, 592022.4.peg.1204